De Novo Triacylglycerol Biosynthesis TG(20:4(8Z,11Z,14Z,17Z)/20:2(11Z,14Z)/20:5(5Z,8Z,11Z,14Z,17Z)) (SMP0035284, PW036186)

Organism: Homo sapiens
Category: Metabolic

Description
A triglyceride (TG, triacylglycerol, TAG, or triacylglyceride) is an ester derived from glycerol and three fatty acids. Triglycerides are the main constituents of body fat in humans and other animals, as well as vegetable fat. They are also present in the blood to enable the bidirectional transference of adipose fat and blood glucose from the liver, and are a major component of human skin oils. (Wikipedia) De novo biosynthesis of triglycerides is also known as the phosphatidic acid pathway, and it is mainly associated with the liver and adipose tissue. All membrane-localized enzymes are coloured dark green in the image. First, dihydroxyacetone phosphate (or glycerone phosphate) from glycolysis is used by the cytosolic enzyme glycerol-3-phosphate dehydrogenase [NAD(+)] to synthesize sn-glycerol 3-phosphate. Second, the mitochondrial outer membrane enzyme glycerol-3-phosphate acyltransferase esterifies an acyl-group to the sn-1 position of sn-glycerol 3-phosphate to form 1-acyl-sn-glycerol 3-phosphate (lysophosphatidic acid or LPA). The next three steps are localized to the endoplasmic reticulum membrane. The enzyme 1-acyl-sn-glycerol-3-phosphate acyltransferase converts LPA into phosphatidic acid (1,2-diacyl-sn-glycerol 3-phosphate) by esterifying an acyl-group to the sn-2 position of the glycerol backbone. Next, magnesium-dependent phosphatidate phosphatase catalyzes the conversion of phosphatidic acid into diacylglycerol. Last, the enzyme diacylglycerol O-acyltransferase synthesizes triacylglycerol from diacylglycerol and a fatty acyl-CoA.

Steps
1. NADH + Dihydroxyacetone phosphate + Hydrogen Ion => NAD + Glycerol 3-phosphate; catalysed by Glycerol-3-phosphate dehydrogenase [NAD(+)], cytoplasmic (GPD1)
2. Eicosatetraenoyl-CoA + Glycerol 3-phosphate => Coenzyme A + LPA(20:4(8Z,11Z,14Z,17Z)/0:0); catalysed by Glycerol-3-phosphate acyltransferase 1, mitochondrial (GPAM)
3. LPA(20:4(8Z,11Z,14Z,17Z)/0:0) + Eicosadienoyl-CoA => Coenzyme A + PA(20:4(8Z,11Z,14Z,17Z)/20:2(11Z,14Z)); catalysed by 1-acyl-sn-glycerol-3-phosphate acyltransferase alpha (AGPAT1)
4. Water + PA(20:4(8Z,11Z,14Z,17Z)/20:2(11Z,14Z)) => DG(20:4(8Z,11Z,14Z,17Z)/20:2(11Z,14Z)/0:0) + Phosphate; catalysed by Phosphatidate phosphatase LPIN1 (LPIN1)
5. Eicosapentaenoyl-CoA + DG(20:4(8Z,11Z,14Z,17Z)/20:2(11Z,14Z)/0:0) => Coenzyme A + TG(20:4(8Z,11Z,14Z,17Z)/20:2(11Z,14Z)/20:5(5Z,8Z,11Z,14Z,17Z)); catalysed by Diacylglycerol O-acyltransferase 1 (DGAT1)

Linked pathways
Glycolysis via Dihydroxyacetone phosphate

Proteins
Glycerol-3-phosphate acyltransferase 1, mitochondrial (GPAM, Q9HCL2); Glycerol-3-phosphate dehydrogenase [NAD(+)], cytoplasmic (GPD1, P21695); 1-acyl-sn-glycerol-3-phosphate acyltransferase alpha (AGPAT1, Q99943); Diacylglycerol O-acyltransferase 1 (DGAT1, O75907); Phosphatidate phosphatase LPIN1 (LPIN1, Q14693)

Metabolites
Coenzyme A; DG(20:4(8Z,11Z,14Z,17Z)/20:2(11Z,14Z)/0:0); Dihydroxyacetone phosphate; Eicosadienoyl-CoA; Eicosapentaenoyl-CoA; Eicosatetraenoyl-CoA; Glycerol 3-phosphate; Hydrogen Ion; LPA(20:4(8Z,11Z,14Z,17Z)/0:0); NAD; NADH; PA(20:4(8Z,11Z,14Z,17Z)/20:2(11Z,14Z)); Phosphate; TG(20:4(8Z,11Z,14Z,17Z)/20:2(11Z,14Z)/20:5(5Z,8Z,11Z,14Z,17Z)); Water

References
PMID 18238778, PMID 21873652, PMID 16214399, PMID 8944226, PMID 24549054, PMID 7772607, PMID 14702039, PMID 17974005